AGORA2 Mycobacterium avium subsp paratuberculosis S5: Nucleotide salvage pathway
Organism: Mycobacterium avium subsp paratuberculosis S5
5 reactions and 7 genes.
Reactions are grouped by the subsystem they have in other AGORA2 strains.

1. UTP:aldose-1-phosphate nucleotidyltransferase
   beta-L-Arabinose 1-phosphate + UTP <-> Diphosphate + UDP-L-arabinose  (cytoplasm)
   Genes: D522_RS15995 or WP_003875021.1

2. Adenine Phosphoribosyltransferase, EC 2.4.2.7, 2.4.2.8
   Adenine + 5-Phospho-alpha-D-ribose 1-diphosphate -> AMP + Diphosphate  (cytoplasm)
   Genes: D522_RS06665 or WP_003872676.1

3. Guanine Phosphoribosyltransferase, EC 2.4.2.22, 2.4.2.7, 2.4.2.8
   Guanine + 5-Phospho-alpha-D-ribose 1-diphosphate -> GMP + Diphosphate  (cytoplasm)
   Genes: D522_RS02415 or WP_003877091.1

4. Hypoxanthine Phosphoribosyltransferase (Hypoxanthine), EC 2.4.2.8
   Hypoxanthine + 5-Phospho-alpha-D-ribose 1-diphosphate -> IMP + Diphosphate  (cytoplasm)
   Genes: D522_RS02415 or WP_003877091.1

5. uracil phosphoribosyltransferase, EC 2.4.2.9
   5-Phospho-alpha-D-ribose 1-diphosphate + uracil -> Diphosphate + UMP  (cytoplasm)
   Genes: D522_RS07005 and D522_RS07005